Path2Models BMID000000140423: Sulfur metabolism
Organism: Pseudomonas putida (strain GB-1)
16 reactions and 40 genes.
The model assigns no subsystems; reactions are grouped by the KEGG pathway of their KEGG reaction, so a group may be only a fragment of its pathway. Arrows are two-way because the pipeline did not curate directions.

- acetate + L-cysteine zwitterion <-> O-acetyl-L-serine zwitterion + hydrogen sulfide in the intracellular. O3-acetyl-L-serine:hydrogen-sulfide 2-amino-2-carboxyethyltransferase (EC 2.5.1.47, 2.5.1.49, 2.5.1.65, 4.2.99.8), encoded by PputGB1_1255 or PputGB1_4092 or MetaCyc_GIXB_1286_MONOMER or MetaCyc_GIXB_4162_MONOMER.
- CoA + O-acetyl-L-serine zwitterion <-> acetyl-CoA(4-) + L-serine in the intracellular. acetyl-CoA:L-serine O-acetyltransferase (EC 2.3.1.30), encoded by PputGB1_0252 or PputGB1_0883 or PputGB1_2719 or PputGB1_4303 or MetaCyc_GIXB_2778_MONOMER or MetaCyc_GIXB_261_MONOMER or MetaCyc_GIXB_914_MONOMER or MetaCyc_GIXB_4380_MONOMER.
- O-succinyl-L-homoserinate(1-) + hydrogen sulfide <-> homocysteine zwitterion + succinate(2-) in the intracellular. O4-succinyl-L-homoserine:hydrogen sulfide S-(3-amino-3-carboxypropyl)transferase (EC 2.5.1.-, 2.5.1.48, 4.2.99.9), encoded by PputGB1_1535.
- CO(2) + ammonioacetaldehyde + succinate(2-) + HSO(3)(-) <-> 2-oxoglutarate + taurine + dioxygen in the intracellular. Taurine, 2-oxoglutarate:O2 oxidoreductase (sulfite-forming) (EC 1.14.11.17), encoded by PputGB1_0188 or PputGB1_0233 or PputGB1_0254 or PputGB1_2819 or MetaCyc_GIXB_197_MONOMER or MetaCyc_GIXB_242_MONOMER or MetaCyc_GIXB_263_MONOMER or MetaCyc_GIXB_2876_MONOMER.
- 2 H(+) + H2O + aldehyde + flavin mononucleotide + HSO(3)(-) <-> FMNH2 + dioxygen + an alkanesulfonate in the intracellular. alkanesulfonate, reduced-FMN:oxygen oxidoreductase (EC 1.14.14.5), encoded by MetaCyc_GIXB_271_MONOMER or MetaCyc_GIXB_2594_MONOMER or MetaCyc_GIXB_3387_MONOMER or MetaCyc_GIXB_3390_MONOMER or MetaCyc_GIXB_3395_MONOMER or MetaCyc_GIXB_3401_MONOMER.
- 3 H2O + 3 NADP(+) + hydrogen sulfide <-> 3 H(+) + 3 NADPH + HSO(3)(-) in the intracellular. hydrogen-sulfide:NADP+ oxidoreductase (EC 1.8.1.2, 1.8.2.2), encoded by PputGB1_0903 or PputGB1_1978 or PputGB1_3274.
- H(+) + thioredoxin disulfide + adenosine 3',5'-bisphosphate + HSO(3)(-) <-> thioredoxin + 3'-phosphoadenosine-5'-phosphosulfate in the intracellular. adenosine 3',5'-bisphosphate,sulfite:oxidized-thioredoxin oxidoreductase (3'-phosphoadenosine-5'-phosphosulfate -forming) (EC 1.8.4.8), encoded by PputGB1_1929.
- H(+) + 3'-phosphoadenosine-5'-phosphosulfate + ADP <-> adenosine 5'-phosphosulfate + ATP in the intracellular. ATP:adenylylsulfate 3'-phosphotransferase (EC 2.7.1.25), encoded by PputGB1_4545 or PputGB1_0286 or MetaCyc_GIXB_4623_MONOMER.
- H(+) + ATP + sulfate <-> diphosphate(3-) + adenosine 5'-phosphosulfate in the intracellular. ATP:sulfate adenylyltransferase (EC 2.7.7.4), encoded by PputGB1_4545 or PputGB1_4546 or MetaCyc_GIXB_4623_MONOMER or MetaCyc_GIXB_4624_MONOMER.
- H2O + 3'-phosphoadenosine-5'-phosphosulfate <-> adenosine 5'-phosphosulfate + phosphate in the intracellular. 3'-Phospho-5'-adenylyl sulfate 3'-phosphohydrolase (EC 3.1.3.7), encoded by PputGB1_0286 or PputGB1_4545.
- H(+) + sulfate + ADP <-> adenosine 5'-phosphosulfate + phosphate in the intracellular. ADP:sulfate adenylyltransferase (EC 2.7.7.5), encoded by PputGB1_4545 or PputGB1_4546.
- H2O + adenosine 5'-phosphosulfate <-> 2 H(+) + AMP + sulfate in the intracellular. Adenylylsulfate sulfohydrolase (EC 3.6.2.1), encoded by PputGB1_4545 or PputGB1_4546.
- H(+) + AMP + glutathione disulfide(2-) + HSO(3)(-) <-> adenosine 5'-phosphosulfate + 2 glutathione in the intracellular. AMP,sulfite:glutathione-disulfide oxidoreductase (adenosine-5'-phosphosulfate-forming) (EC 1.8.4.9), encoded by MetaCyc_GIXB_1989_MONOMER.
- 8 H(+) + 3 reduced ferredoxin + HSO(3)(-) <-> 3 oxidized ferredoxin + 3 H2O + hydrogen sulfide in the intracellular. Hydrogen-sulfide:ferredoxin oxidoreductase (EC 1.8.7.1), encoded by PputGB1_0903 or PputGB1_1978 or PputGB1_3274 or MetaCyc_GIXB_2039_MONOMER or MetaCyc_GIXB_3330_MONOMER.
- 3 H2O + hydrogen sulfide + an oxidized electron acceptor <-> 6 H(+) + AH2 + HSO(3)(-) in the intracellular. hydrogen-sulfide:acceptor oxidoreductase (EC 1.8.99.1), encoded by PputGB1_0903 or PputGB1_1978 or PputGB1_3274.
- H(+) + hydrogen cyanide + trioxidosulfanidosulfate(1-) <-> H(+) + isothiocyanic acid + HSO(3)(-) in the intracellular. thiosulfate:cyanide sulfurtranserase (EC 2.8.1.1), encoded by MetaCyc_GIXB_439_MONOMER.